One subsystem of YT_bin_42_pep (JianfengLiu1/Biohydrogen_GEMs_iMeta), a genome-scale metabolic model of an organism or community that the file does not name: 18 reactions and 24 genes.
The model file names no subsystems; reactions are grouped by the subsystem or pathway that their identifiers have in BiGG, VMH, KEGG or MetaCyc, so a group may be only a fragment of its pathway.

1. Enolase, EC 4.2.1.11
   D-Glycerate 2-phosphate ⇌ H2O + Phosphoenolpyruvate  (cytosol)
   Genes: YT_bin_42_GM001031

2. Pyruvate kinase, EC 2.7.1.40
   ADP + H+ + Phosphoenolpyruvate → ATP + Pyruvate  (cytosol)
   Genes: YT_bin_42_GM001675

3. Pyruvate dehydrogenase, EC 1.2.1.51, 1.2.4.1, 1.8.1.4, 2.3.1.12
   CoA + NAD+ + Pyruvate → Acetyl-CoA + CO2 + NADH  (cytosol)
   Genes: YT_bin_42_GM000319 or YT_bin_42_GM001654 or (YT_bin_42_GM000317 and YT_bin_42_GM000318) or (YT_bin_42_GM000398 and YT_bin_42_GM001654)

4. Pyruvate-ferredoxin oxidoreductase, EC 1.2.7.1, 1.2.7.11
   CoA + 2 Oxidized ferredoxin + Pyruvate → Acetyl-CoA + CO2 + 2 Reduced ferredoxin + H+  (cytosol)
   Genes: YT_bin_42_GM000510 or YT_bin_42_GM000682

5. Glycine-cleavage complex, EC 1.8.1.4
   Dihydrolipolprotein H2S2X + NAD+ → H+ + Lipoylprotein S2X + NADH  (cytosol)
   Genes: (YT_bin_42_GM001684 and YT_bin_42_GM001685) or (YT_bin_42_GM001683 and YT_bin_42_GM001684 and YT_bin_42_GM001685)

6. Glucose-1-phosphate adenylyltransferase, EC 2.7.7.27
   ATP + D-Glucose 1-phosphate + H+ → ADPglucose + Diphosphate  (cytosol)
   Genes: YT_bin_42_GM000287

7. Phosphoenolpyruvate carboxykinase (GTP), EC 4.1.1.32
   GTP + Oxaloacetate → CO2 + GDP + Phosphoenolpyruvate  (cytosol)
   Genes: YT_bin_42_GM000871

8. Phosphoglycerate mutase, EC 5.4.2.1, 5.4.2.11, 5.4.2.12
   D-Glycerate 2-phosphate ⇌ 3-Phospho-D-glycerate  (cytosol)
   Genes: YT_bin_42_GM000003 or YT_bin_42_GM000157

9. Phosphoglycerate kinase, EC 2.7.2.3
   3-Phospho-D-glycerate + ATP ⇌ 3-Phospho-D-glyceroyl phosphate + ADP  (cytosol)
   Genes: YT_bin_42_GM000749

10. Glyceraldehyde-3-phosphate dehydrogenase, EC 1.2.1.12, 1.2.1.59
   Glyceraldehyde 3-phosphate + NAD+ + Phosphate ⇌ 3-Phospho-D-glyceroyl phosphate + H+ + NADH  (cytosol)
   Genes: YT_bin_42_GM000750

11. Glyceraldehyde-3-phosphate dehydrogenase (NAD(P)+) (phosphorylating), EC 1.2.1.13, 1.2.1.59
   3-Phospho-D-glyceroyl phosphate + H+ + NADPH → Glyceraldehyde 3-phosphate + NADP+ + Phosphate  (cytosol)
   Genes: YT_bin_42_GM000750

12. Fructose 6-phosphate aldolase, EC 4.1.2
   D-Fructose 6-phosphate ⇌ Dihydroxyacetone + Glyceraldehyde 3-phosphate  (cytosol)

13. Fructose-bisphosphate aldolase, EC 4.1.2.13
   D-Fructose 1,6-bisphosphate ⇌ Dihydroxyacetone phosphate + Glyceraldehyde 3-phosphate  (cytosol)
   Genes: YT_bin_42_GM000369

14. Triose-phosphate isomerase, EC 5.3.1.1
   Dihydroxyacetone phosphate ⇌ Glyceraldehyde 3-phosphate  (cytosol)
   Genes: YT_bin_42_GM000743 or YT_bin_42_GM000749

15. Fructose-bisphosphatase, EC 3.1.3.11
   D-Fructose 1,6-bisphosphate + H2O → D-Fructose 6-phosphate + Phosphate  (cytosol)
   Genes: YT_bin_42_GM000180

16. Phosphofructokinase, EC 2.7.1.11
   ATP + D-Fructose 6-phosphate → ADP + D-Fructose 1,6-bisphosphate + H+  (cytosol)
   Genes: YT_bin_42_GM000596 or YT_bin_42_GM001806

17. Glucose-6-phosphate phosphatase, EC 3.1.3.58, 3.1.3.9
   D-Glucose 6-phosphate + H2O → D-Glucose + Phosphate  (cytosol)
   Genes: YT_bin_42_GM000828

18. Hexokinase (D-glucose:ATP), EC 2.7.1.1, 2.7.1.2
   ATP + D-Glucose → ADP + D-Glucose 6-phosphate + H+  (cytosol)
   Genes: YT_bin_42_GM000828

Subsystem: Glycolysis / Gluconeogenesis